Cardiolipin Biosynthesis CL(14:0/18:0/20:3(5Z,8Z,11Z)/20:3(5Z,8Z,11Z)) (SMP0083054, PW084072)

Organism: Caenorhabditis elegans
Category: Metabolite Pathway / Metabolic

Summary:
Cardiolipin (CL) is an important component of the inner mitochondrial membrane where it constitutes about 20% of the total lipid composition. It is essential for the optimal function of numerous enzymes that are involved in mitochondrial energy metabolism (Wikipedia). Cardiolipin biosynthesis occurs mainly in the mitochondria, but there also exists an alternative synthesis route for CDP-diacylglycerol that takes place in the endoplasmic reticulum. This second route may supplement this pathway. All membrane-localized enzymes are coloured dark green in the image. First, dihydroxyacetone phosphate (or glycerone phosphate) from glycolysis is used by the cytosolic enzyme glycerol-3-phosphate dehydrogenase [NAD(+)] to synthesize sn-glycerol 3-phosphate. Second, the mitochondrial outer membrane enzyme glycerol-3-phosphate acyltransferase esterifies an acyl-group to the sn-1 position of sn-glycerol 3-phosphate to form 1-acyl-sn-glycerol 3-phosphate (lysophosphatidic acid or LPA). Third, the enzyme 1-acyl-sn-glycerol-3-phosphate acyltransferase converts LPA into phosphatidic acid (PA or 1,2-diacyl-sn-glycerol 3-phosphate) by esterifying an acyl-group to the sn-2 position of the glycerol backbone. PA is then transferred to the inner mitochondrial membrane to continue cardiolipin synthesis. Fourth, magnesium-dependent phosphatidate cytidylyltransferase catalyzes the conversion of PA into CDP-diacylglycerol. Fifth, CDP-diacylglycerol--glycerol-3-phosphate 3-phosphatidyltransferase synthesizes phosphatidylglycerophosphate (PGP). Sixth, phosphatidylglycerophosphatase and protein-tyrosine phosphatase dephosphorylates PGP to form phosphatidylglycerol (PG). Last, cardiolipin synthase catalyzes the synthesis of cardiolipin by transferring a phosphatidyl group from a second CDP-diacylglycerol to PG.

Proteins:
Probable glycerol-3-phosphate dehydrogenase 2 (gpdh-2, P34517); Probable cardiolipin synthase (CMP-forming) (crls-1, O01916); Uncharacterized protein (F13D11.3, Q19388); CDP-diacylglycerol--glycerol-3-phosphate 3-phosphatidyltransferase (pgs-1, Q9BL79); Phosphatidate cytidylyltransferase (cdgs-1, P53439); Putative 1-acyl-sn-glycerol-3-phosphate acyltransferase acl-1 (acl-1, Q93841); Probable glycerol-3-phosphate acyltransferase, mitochondrial (acl-6, Q22949)

Metabolites:
CDP-DG(14:0/18:0); CDP-DG(20:3(5Z,8Z,11Z)/20:3(5Z,8Z,11Z)); CL(14:0/18:0/20:3(5Z,8Z,11Z)/20:3(5Z,8Z,11Z)); Coenzyme A; Cytidine monophosphate; Cytidine triphosphate; Dihydroxyacetone phosphate; Glycerol 3-phosphate; Hydrogen Ion; LPA(14:0/0:0); NAD; NADH; PA(14:0/18:0); PG(14:0/18:0); PGP(14:0/18:0); Phosphate; Pyrophosphate; Stearoyl-CoA; Tetradecanoyl-CoA; Water

Reactions and transport:
1. NADH + Dihydroxyacetone phosphate + Hydrogen Ion => NAD + Glycerol 3-phosphate; catalyst: Glycerol-3-phosphate dehydrogenase [NAD(+)], cytoplasmic (gpdh-2)
2. Tetradecanoyl-CoA + Glycerol 3-phosphate => Coenzyme A + LPA(14:0/0:0); catalyst: Probable glycerol-3-phosphate acyltransferase, mitochondrial (acl-6)
3. Stearoyl-CoA + LPA(14:0/0:0) => Coenzyme A + PA(14:0/18:0); catalyst: Putative 1-acyl-sn-glycerol-3-phosphate acyltransferase acl-1 (acl-1)
4. Transport: PA(14:0/18:0) [Mitochondrial Outer Membrane] => PA(14:0/18:0) [Mitochondrial Inner Membrane]
5. Cytidine triphosphate + PA(14:0/18:0) => CDP-DG(14:0/18:0) + Pyrophosphate; catalyst: Phosphatidate cytidylyltransferase (cdgs-1); EC 2.7.7.41
6. CDP-DG(14:0/18:0) + Glycerol 3-phosphate => Cytidine monophosphate + PGP(14:0/18:0); catalyst: CDP-diacylglycerol--glycerol-3-phosphate 3-phosphatidyltransferase (pgs-1); EC 2.7.8.5
7. Water + PGP(14:0/18:0) => PG(14:0/18:0) + Phosphate; catalyst: Uncharacterized protein (F13D11.3)
8. CDP-DG(20:3(5Z,8Z,11Z)/20:3(5Z,8Z,11Z)) + PG(14:0/18:0) => Cytidine monophosphate + CL(14:0/18:0/20:3(5Z,8Z,11Z)/20:3(5Z,8Z,11Z)); catalyst: Probable cardiolipin synthase (CMP-forming) (crls-1)

Linked pathways:
Glycolysis via Dihydroxyacetone phosphate

References:
PMID 22409430, PMID 28978773, PMID 26121959, PMID 7906398, PMID 9851916, PMID 24449268